One subsystem of AGORA 1.03 Veillonella parvula Te3, DSM 2008, a genome-scale metabolic model of Veillonella parvula Te3, DSM 2008: 7 reactions and 6 genes.

1. L,L-diaminopimelate aminotransferase
   LL-2,6-Diaminoheptanedioate + 2-Oxoglutarate <-> L-glutamate(1-) + Water + proton + 2,3,4,5-Tetrahydrodipicolinate  (cytosol)
   Genes: 479436.15.peg.331

2. diaminopimelate epimerase, EC 5.1.1.7
   LL-2,6-Diaminoheptanedioate <-> meso-2,6-Diaminoheptanedioate  (cytosol)
   Genes: 479436.15.peg.1563

3. diaminopimelate decarboxylase, EC 4.1.1.20
   meso-2,6-Diaminoheptanedioate + proton -> carbon dioxide + L-lysinium(1+)  (cytosol)
   Genes: 479436.15.peg.1024

4. lysine decarboxylase, EC 4.1.1.18
   proton + L-lysinium(1+) -> 1,5-Diaminopentane + carbon dioxide  (cytosol)
   Genes: 479436.15.peg.607

5. dihydrodipicolinate synthase
   L-Aspartate 4-semialdehyde + pyruvate -> 2,3-Dihydrodipicolinate + 2 Water + proton  (cytosol)
   Genes: 479436.15.peg.923

6. dihydrodipicolinate reductase (NADPH), EC 1.3.1.26
   2,3-Dihydrodipicolinate + proton + Nicotinamide adenine dinucleotide phosphate - reduced -> Nicotinamide adenine dinucleotide phosphate + 2,3,4,5-Tetrahydrodipicolinate  (cytosol)
   Genes: 479436.15.peg.921

7. L-2-Amino-6-oxopimelate conversion to 2,3,4,5-Tetrahydrodipicolinate (spontaneous)
   L-2-Amino-6-oxopimelate -> Water + proton + 2,3,4,5-Tetrahydrodipicolinate  (cytosol)

Subsystem: Lysine metabolism